CS_bin_18_pep (JianfengLiu1/Biohydrogen_GEMs_iMeta): Reactions with no subsystem
Organism: an organism or community that the file does not name
13 reactions and 6 genes.

reaction | equation | compartment | EC | gene rule | PMID
CBMK4: Carbamate kinase | ATP + CO2 + Ammonia => ADP + Carbamoyl phosphate + H+ | cytosol | - | - | -
CTPS1_2: CTP synthase (NH3) | ATP + Ammonia + UTP => ADP + CTP + H+ + Phosphate | cytosol | - | CS_bin_18_GM002067 | -
Growth: Biomass reaction | 0.000223 10-Formyltetrahydrofolate + 0.513689 L-Alanine + 0.000223 S-Adenosyl-L-methionine + 0.295792 L-Arginine + 0.241055 L-Asparagine + 0.241055 L-Aspartate + 54.1248 ATP + 0.005205 Calcium + 0.005205 Chloride + 0.000576 CoA + 0.0001 Co2+ + 0.133508 CTP + 0.000709 Copper + 0.09158 L-Cysteine + 0.026166 DATP + 0.027017 DCTP + 0.027017 DGTP + 0.026166 DTTP + 0.000223 FAD + 0.006715 Fe2+ + 0.007808 Iron (Fe3+) + 0.26316 L-Glutamine + 0.26316 L-Glutamate + 0.612638 Glycine + 0.215096 GTP + 48.6015 H2O + 0.094738 L-Histidine + 0.290529 L-Isoleucine + 0.195193 Potassium + 0.450531 L-Leucine + 0.343161 L-Lysine + 0.153686 L-Methionine + 0.008675 Magnesium + 0.000223 5,10-Methylenetetrahydrofolate + 0.000691 Manganese + 0.0001 Menaquinol 8 + 0.001831 NAD+ + 0.000447 NADP+ + 0.185265 L-Phenylalanine + 0.221055 L-Proline + 0.000223 Pyridoxal 5'-phosphate + 0.000223 Riboflavin C17H20N4O6 + 0.215792 L-Serine + 0.004338 Sulfate + 0.000223 5,6,7,8-Tetrahydrofolate + 0.000223 Thiamine diphosphate + 0.253687 L-Threonine + 0.056843 L-Tryptophan + 0.137896 L-Tyrosine + 0.1 Undecaprenyl-diphospho-N-acetylmuramoyl-(N-acetylglucosamine)-L-ala-D-glu-meso-2,6-diaminopimeloyl-D-ala-D-ala + 0.144104 UTP + 0.423162 L-Valine + 0.000341 Zinc => 53.95 ADP + 53.95 H+ + 53.9457 Phosphate + 0.773903 Diphosphate | cytosol | - | - | -
GLNS_1: Glutamine synthetase | ATP + L-Glutamate + Ammonia => ADP + L-Glutamine + Phosphate | cytosol | - | CS_bin_18_GM001974 | -
NOX: NADH oxidase | H+ + NADH + O2 => Hydrogen peroxide + NAD+ | cytosol | 1.6.3.1, 1.6.3.3 | CS_bin_18_GM000939 | -
PDC | 2-(alpha-Hydroxyethyl)thiamine diphosphate <=> Acetaldehyde + Thiamine diphosphate | cytosol | - | - | -
ACLSa_1: Pyruvate acetaldehydetransferase (decarboxylating) | 2 H+ + Pyruvate + Thiamine diphosphate => 2-(alpha-Hydroxyethyl)thiamine diphosphate + CO2 | cytosol | - | CS_bin_18_GM001261 and CS_bin_18_GM001262 | -
ACHBS2: 2-aceto-2-hydroxybutanoate synthase | 2-(alpha-Hydroxyethyl)thiamine diphosphate + 2-Oxobutanoate => (S)-2-Aceto-2-hydroxybutanoate + H+ + Thiamine diphosphate | cytosol | - | CS_bin_18_GM001261 and CS_bin_18_GM001262 | -
ACLSb_1: Acetolactate synthase | 2-(alpha-Hydroxyethyl)thiamine diphosphate + Pyruvate => (S)-2-Acetolactate + H+ + Thiamine diphosphate | cytosol | - | CS_bin_18_GM001261 and CS_bin_18_GM001262 | -
TRPS3_1: Tryptophan synthase | C'-(3-Indolyl)-glycerol 3-phosphate => Glyceraldehyde 3-phosphate + Indole | cytosol | - | CS_bin_18_GM001456 | -
TRPS2_1: Tryptophan synthase | Indole + L-Serine <=> H2O + L-Tryptophan | cytosol | - | CS_bin_18_GM001456 | -
NADH | NADH <=> NAD+ | cytosol | - | - | -
NADPH | NADPH <=> NADP+ | cytosol | - | - | -

Genes: CS_bin_18_GM001261, CS_bin_18_GM001262, CS_bin_18_GM002067, CS_bin_18_GM001974, CS_bin_18_GM000939, CS_bin_18_GM001456